Glycerophospholipid metabolism in Clostridium sp. AT4
Subsystem of 1720194.0 (lanl/friendlyNets), a genome-scale metabolic model of Clostridium sp. AT4. It holds 3 reactions and 2 genes.
The model file names no subsystems; reactions are grouped by the subsystem or pathway that their identifiers have in BiGG, VMH, KEGG or MetaCyc, so a group may be only a fragment of its pathway.

1. sn-Glycerol-3-phosphate:NADP+ 2-oxidoreductase (rxn00612_c0), EC 1.1.1.94
   NADP + Glycerol-3-phosphate <-> NADPH + H+ + Glycerone-phosphate  (cytosol)
   Genes: WP_066548841.1

2. sn-Glycerol-3-phosphate:NAD+ 2-oxidoreductase (rxn00611_c0), EC 1.1.1.8, 1.1.1.94
   NAD + Glycerol-3-phosphate <-> NADH + H+ + Glycerone-phosphate  (cytosol)
   Genes: WP_066548841.1

3. CTP:sn-glycerol-3-phosphate cytidylyltransferase (rxn00621_c0), EC 2.7.7.39
   CTP + Glycerol-3-phosphate -> CDPglycerol + PPi  (cytosol)
   Genes: WP_066544263.1

Genes: WP_066548841.1, WP_066544263.1